Metabolic pathways - Nasonia vitripennis (jewel wasp) (part 8 of 9)
KEGG pathway nvi01100
Organism: Nasonia vitripennis (jewel wasp) (Eukaryotes > Animals > Insects > Hymenoptera)
Derived from the reference map by orthology, which does not show that the pathway is active here.

[Further reactions]
  D-Galactose <=> Galactitol. D-Galactose + NADH + H+ <=> Galactitol + NAD+ (R01093, EC 1.1.1.21). Catalysed by aldehyde reductase: 100120500, 100120526, 100120551, 100120576, 100678482.
  D-Galactose <=> Galactitol. D-Galactose + NADPH + H+ <=> Galactitol + NADP+ (R01095, EC 1.1.1.21). Catalysed by aldehyde reductase: 100120500, 100120526, 100120551, 100120576, 100678482.
  Lactose <=> alpha-D-Glucose + D-Galactose. Lactose + H2O <=> alpha-D-Glucose + D-Galactose (R01678, EC 3.2.1.23). Catalysed by beta-galactosidase: 100119157, 100119373.
  1-Alkyl-2-acylglycerol <=> 1-Alkyl-2-acylglycerophosphoethanolamine. CDP-ethanolamine + 1-Alkyl-2-acylglycerol <=> CMP + 1-Alkyl-2-acylglycerophosphoethanolamine (R06364, EC 2.7.8.1). Catalysed by ethanolaminephosphotransferase: 100114778; choline/ethanolamine phosphotransferase: bbc.
  sn-Glycerol 3-phosphate <=> Glycerone phosphate. sn-Glycerol 3-phosphate + NAD+ <=> Glycerone phosphate + NADH + H+ (R00842, EC 1.1.1.8). Catalysed by glycerol-3-phosphate dehydrogenase (NAD+): Gpdh1 (100123687).
  sn-Glycerol 3-phosphate <=> Glycerol. ATP + Glycerol <=> ADP + sn-Glycerol 3-phosphate (R00847, EC 2.7.1.30). Catalysed by glycerol kinase: 100119344, Gk2 (100119633).
  sn-Glycerol 3-phosphate <=> Glycerone phosphate. sn-Glycerol 3-phosphate + FAD <=> Glycerone phosphate + FADH2 (R00848, EC 1.1.5.3). Catalysed by glycerol-3-phosphate dehydrogenase: Gpo1 (100113822).
  Acylglycerone phosphate <=> O-Alkylglycerone phosphate. Acylglycerone phosphate + Long-chain alcohol <=> O-Alkylglycerone phosphate + Long-chain acid anion (R04311, EC 2.5.1.26). Catalysed by alkyldihydroxyacetonephosphate synthase: Agps (100115142).
  1-Alkyl-2-acetyl-sn-glycerol <=> 2-Acetyl-1-alkyl-sn-glycero-3-phosphocholine. CDP-choline + 1-Alkyl-2-acetyl-sn-glycerol <=> CMP + 2-Acetyl-1-alkyl-sn-glycero-3-phosphocholine (R04321, EC 2.7.8.2). Catalysed by choline/ethanolamine phosphotransferase: bbc.
  2-Acetyl-1-alkyl-sn-glycero-3-phosphocholine <=> 1-Organyl-2-lyso-sn-glycero-3-phosphocholine. Acetyl-CoA + 1-Organyl-2-lyso-sn-glycero-3-phosphocholine <=> CoA + 2-Acetyl-1-alkyl-sn-glycero-3-phosphocholine (R03437, EC 2.3.1.67). Catalysed by lysophosphatidylcholine acyltransferase / lyso-PAF acetyltransferase: LPCAT (100120270).
  1-Organyl-2-lyso-sn-glycero-3-phosphocholine <=> 1-Radyl-2-acyl-sn-glycero-3-phosphocholine. Acyl-CoA + 1-Organyl-2-lyso-sn-glycero-3-phosphocholine <=> CoA + 1-Radyl-2-acyl-sn-glycero-3-phosphocholine (R03438, EC 2.3.1.23). Catalysed by lysophosphatidylcholine acyltransferase / lyso-PAF acetyltransferase: LPCAT.
  1-Organyl-2-lyso-sn-glycero-3-phosphocholine <=> 1-Radyl-2-acyl-sn-glycero-3-phosphocholine. 1-Radyl-2-acyl-sn-glycero-3-phosphocholine + H2O <=> 1-Organyl-2-lyso-sn-glycero-3-phosphocholine + Carboxylate (R07387, EC 3.1.1.4). Catalysed by secretory phospholipase A2: GXIVsPLA2, 100117598, GIIIspla2, 100118491; phospholipase B1, membrane-associated: 100121946; calcium-independent phospholipase A2: 100121363.
  2-Acetyl-1-alkyl-sn-glycero-3-phosphocholine <=> 1-Organyl-2-lyso-sn-glycero-3-phosphocholine. 2-Acetyl-1-alkyl-sn-glycero-3-phosphocholine + H2O <=> 1-Organyl-2-lyso-sn-glycero-3-phosphocholine + Acetate (R04452, EC 3.1.1.47). Catalysed by platelet-activating factor acetylhydrolase IB subunit alpha: Lis-1 (100113798).
  1,2-Diacyl-sn-glycerol <=> Phosphatidate. ATP + 1,2-Diacyl-sn-glycerol <=> ADP + Phosphatidate (R02240, EC 2.7.1.107). Catalysed by diacylglycerol kinase (ATP): Dgk (100116104), rdgA (100120648), 100120935, Dgkepsilon (100121043), 100121318.
  N-Acetyl-D-glucosamine 6-phosphate <=> D-Glucosamine 6-phosphate. N-Acetyl-D-glucosamine 6-phosphate + H2O <=> D-Glucosamine 6-phosphate + Acetate (R02059, EC 3.5.1.25). Catalysed by N-acetylglucosamine-6-phosphate deacetylase: 116416653.
  cis-4-Hydroxy-D-proline <=> 1-Pyrroline-4-hydroxy-2-carboxylate. cis-4-Hydroxy-D-proline + Oxygen <=> 1-Pyrroline-4-hydroxy-2-carboxylate + Hydrogen peroxide (R04221, EC 1.4.3.3). Catalysed by D-amino-acid oxidase: 100118424, 100123164.
  3-(Methylthio)propanoate <=> 1,2-Dihydroxy-5-(methylthio)pent-1-en-3-one. 1,2-Dihydroxy-5-(methylthio)pent-1-en-3-one + Oxygen <=> 3-(Methylthio)propanoate + Formate + CO (R07363, EC 1.13.11.53). Catalysed by 1,2-dihydroxy-3-keto-5-methylthiopentene dioxygenase: Adi1.
  Phytic acid <=> 1-Diphosinositol pentakisphosphate. ATP + Phytic acid <=> ADP + 1-Diphosinositol pentakisphosphate (R05799, EC 2.7.4.24). Catalysed by inositol-hexakisphosphate/diphosphoinositol-pentakisphosphate 1-kinase: l(1)G0196 (100115546).
  1-Diphosinositol pentakisphosphate <=> 1D-myo-Inositol 1,5-bis(diphosphate) 2,3,4,6-tetrakisphosphate. ATP + 1-Diphosinositol pentakisphosphate <=> ADP + 1D-myo-Inositol 1,5-bis(diphosphate) 2,3,4,6-tetrakisphosphate (R10548, EC 2.7.4.21). Catalysed by inositol-hexakisphosphate 5-kinase: Ip6k (100679103).
  Phytic acid <=> 5-PP-InsP5. ATP + Phytic acid <=> ADP + 5-PP-InsP5 (R09087, EC 2.7.4.21). Catalysed by inositol-hexakisphosphate 5-kinase: Ip6k.
  5-PP-InsP5 <=> 1D-myo-Inositol 1,5-bis(diphosphate) 2,3,4,6-tetrakisphosphate. ATP + 5-PP-InsP5 <=> ADP + 1D-myo-Inositol 1,5-bis(diphosphate) 2,3,4,6-tetrakisphosphate (R08964, EC 2.7.4.24). Catalysed by inositol-hexakisphosphate/diphosphoinositol-pentakisphosphate 1-kinase: l(1)G0196.
  1-Acylglycerol <=> 1-Acyl-sn-glycerol 3-phosphate. ATP + 1-Acylglycerol <=> ADP + 1-Acyl-sn-glycerol 3-phosphate (R02757, EC 2.7.1.94). Catalysed by acylglycerol kinase: Mulk (100118806).
  1-Acylglycerol <=> 1,2-Diacyl-sn-glycerol. Acyl-CoA + 1-Acylglycerol <=> CoA + 1,2-Diacyl-sn-glycerol (R03755, EC 2.3.1.22). Catalysed by 2-acylglycerol O-acyltransferase 2: 100118277.
  1-Acylglycerol <=> 1,2-Diacyl-sn-glycerol. 2,3-Dehydroacyl-CoA + 1-Acylglycerol <=> CoA + 1,2-Diacyl-sn-glycerol (R03756, EC 2.3.1.22). Catalysed by 2-acylglycerol O-acyltransferase 2: 100118277.
  Globotriaosylceramide <=> Globoside. H2O + Globoside <=> N-Acetyl-D-galactosamine + Globotriaosylceramide (R05963, EC 3.2.1.52). Catalysed by hexosaminidase: 100115684, 100115732, Hexo1, 100119475.
  Globoside <=> IV4-alpha-Gal-Gb4Cer. UDP-D-galactose + Globoside <=> UDP + IV4-alpha-Gal-Gb4Cer (R11376, EC 2.4.1.228). Catalysed by lactosylceramide 4-alpha-galactosyltransferase: 100115564.
  NORint <=> NOR2 antigen. UDP-D-galactose + NORint <=> UDP + NOR2 antigen (R11377, EC 2.4.1.228). Catalysed by lactosylceramide 4-alpha-galactosyltransferase: 100115564.
  GM2 <=> GM1. GM1 + H2O <=> GM2 + D-Galactose (R06010, EC 3.2.1.23). Catalysed by beta-galactosidase: 100119157, 100119373.
  GM3 <=> GM2. GM2 + H2O <=> GM3 + N-Acetyl-D-galactosamine (R06004, EC 3.2.1.52). Catalysed by hexosaminidase: 100115684, 100115732, Hexo1, 100119475.
  Phosphatidylethanolamine <=> Phosphatidate. Phosphatidylethanolamine + H2O <=> Ethanolamine + Phosphatidate (R02051, EC 3.1.4.4). Catalysed by phospholipase D1/2: Pld.
  CDP-diacylglycerol <=> Phosphatidylglycerophosphate. CDP-diacylglycerol + sn-Glycerol 3-phosphate <=> CMP + Phosphatidylglycerophosphate (R01801, EC 2.7.8.5). Catalysed by CDP-diacylglycerol---glycerol-3-phosphate 3-phosphatidyltransferase: PGS1 (100121909).
  CDP-diacylglycerol + Phosphatidylglycerol <=> Cardiolipin. Phosphatidylglycerol + CDP-diacylglycerol <=> Cardiolipin + CMP (R02030, EC 2.7.8.41). Catalysed by cardiolipin synthase (CMP-forming): CLS (100123414).
  D-Glucose 6-phosphate <=> D-Glucose. ATP + D-Glucose <=> ADP + D-Glucose 6-phosphate (R00299, EC 2.7.1.1). Catalysed by hexokinase: Hex-A.
  D-Glucose 6-phosphate <=> D-Fructose 6-phosphate (R00771, EC 5.3.1.9). Catalysed by glucose-6-phosphate isomerase: Pgi.
  D-Glucose 6-phosphate <=> 1D-myo-Inositol 3-phosphate (R07324, EC 5.5.1.4). Catalysed by myo-inositol-1-phosphate synthase: Inos (100120488).
  D-Ornithine <=> 5-Amino-2-oxopentanoic acid. D-Ornithine + H2O + Oxygen <=> 5-Amino-2-oxopentanoic acid + Ammonia + Hydrogen peroxide (R02457, EC 1.4.3.3). Catalysed by D-amino-acid oxidase: 100118424, 100123164.
  Lactosylceramide <=> Glucosylceramide. Lactosylceramide + H2O <=> Glucosylceramide + D-Galactose (R03355, EC 3.2.1.23). Catalysed by beta-galactosidase: 100119157, 100119373.
  Lactosylceramide sulfate <=> Gangliotriaosylceramide-II3 sulfate. Gangliotriaosylceramide-II3 sulfate + H2O <=> Lactosylceramide sulfate + N-Acetyl-D-galactosamine (R12963, EC 3.2.1.52). Catalysed by hexosaminidase: 100115684, 100115732, Hexo1, 100119475.
  Glutathione <=> Cys-Gly. Glutathione + H2O <=> Cys-Gly + L-Glutamate (R00494, EC 3.4.19.13). Catalysed by gamma-glutamyltranspeptidase / glutathione hydrolase / leukotriene-C4 hydrolase: 100117584, 100118496, 100121244, 100123777.
  Cys-Gly <=> Glycine + L-Cysteine. Cys-Gly + H2O <=> L-Cysteine + Glycine (R00899, EC 3.4.11.1, 3.4.11.2). Catalysed by leucyl aminopeptidase: 100113828; aminopeptidase N: 100122611, superdeath (100124286).
  Glutathione <=> (5-L-Glutamyl)-L-amino acid. Glutathione + L-Amino acid <=> Cys-Gly + (5-L-Glutamyl)-L-amino acid (R01262, EC 2.3.2.2). Catalysed by gamma-glutamyltranspeptidase / glutathione hydrolase / leukotriene-C4 hydrolase: 100117584, 100118496, 100121244, 100123777.
  (5-L-Glutamyl)-L-amino acid <=> 5-Oxoproline. (5-L-Glutamyl)-L-amino acid <=> 5-Oxoproline + L-Amino acid (R03749, EC 4.3.2.9). Catalysed by gamma-glutamylcyclotransferase: 100122138, 100122156.
  Glutathione <=> R-S-Glutathione. RX + Glutathione <=> Halide + R-S-Glutathione (R03522, EC 2.5.1.18). Catalysed by glutathione S-transferase: GstD1 (100114423), GstS8 (100115470), 100115473, GST-mic1 (100115825), GstO1 (100116224), GstO2 (100116577), GstT2 (100118227), GstT1 (100120000), GstT3 (100120033), GstD3 (100122563), GstD5 (100124284); prostaglandin-H2 D-isomerase / glutathione transferase: GstS3 (100115049), GstS5 (100116992), 100117248, 100120287, GstS6 (100121487), GstS4 (100124012).
  R-S-Glutathione <=> R-S-Cysteinylglycine. R-S-Glutathione + H2O <=> R-S-Cysteinylglycine + L-Glutamate (R03916, EC 2.3.2.2). Catalysed by gamma-glutamyltranspeptidase / glutathione hydrolase / leukotriene-C4 hydrolase: 100117584, 100118496, 100121244, 100123777.
  R-S-Cysteinylglycine <=> S-Substituted L-cysteine. R-S-Cysteinylglycine + H2O <=> S-Substituted L-cysteine + Glycine (R04951, EC 3.4.11.1, 3.4.11.2). Catalysed by leucyl aminopeptidase: 100113828; aminopeptidase N: 100122611, superdeath.
  Glutathione <=> 5-Oxoproline + Cys-Gly. Glutathione <=> Cys-Gly + 5-Oxoproline (R11861, EC 4.3.2.7). Catalysed by glutathione-specific gamma-glutamylcyclotransferase: 100115609.
  Glutathione disulfide <=> Glutathione. Lipid hydroperoxide + 2 Glutathione <=> Lipid + Glutathione disulfide + 2 H2O (R03167, EC 1.11.1.12). Catalysed by phospholipid-hydroperoxide glutathione peroxidase: 100114603, 100123141.
  Glutathione disulfide <=> Glutathione. 2 Glutathione + ROOH <=> Glutathione disulfide + H2O + ROH (R12578, EC 1.11.1.27). Catalysed by peroxiredoxin 6: Prx6a.
  Lc4Cer <=> IV2Fuc-Lc4Cer. GDP-L-fucose + Lc4Cer <=> GDP + IV2Fuc-Lc4Cer (R06156, EC 2.4.1.69). Catalysed by galactoside 2-L-fucosyltransferase 1/2: 100116336.
  (Gal)3 (Glc)1 (GlcNAc)1 (Cer)1 <=> Type IB glycolipid. GDP-L-fucose + G00038 <=> GDP + Type IB glycolipid (R06170, EC 2.4.1.69). Catalysed by galactoside 2-L-fucosyltransferase 1/2: 100116336.
  IV3Gala-nLc4-Cer <=> Type II B antigen. GDP-L-fucose + IV3Gala-nLc4-Cer <=> GDP + Type II B antigen (R06027, EC 2.4.1.-). Catalysed by galactoside 2-L-fucosyltransferase 1/2: 100116336.
  Paragloboside <=> IV2Fuc-nLc4Cer. GDP-L-fucose + Paragloboside <=> GDP + IV2Fuc-nLc4Cer (R06024, EC 2.4.1.69). Catalysed by galactoside 2-L-fucosyltransferase 1/2: 100116336.
  Paragloboside <=> IV4Gala-nLc4-Cer. UDP-D-galactose + Paragloboside <=> UDP + IV4Gala-nLc4-Cer (R11375, EC 2.4.1.228). Catalysed by lactosylceramide 4-alpha-galactosyltransferase: 100115564.
  Dolichyl diphosphate <=> Dolichyl phosphate. Dolichyl diphosphate + H2O <=> Dolichyl phosphate + Orthophosphate (R01004, EC 3.6.1.43). Catalysed by dolichyldiphosphatase: 100123564.
  L-Asparagine <=> L-Aspartate. ATP + L-Aspartate + L-Glutamine + H2O <=> AMP + Diphosphate + L-Asparagine + L-Glutamate (R00578, EC 6.3.5.4). Catalysed by asparagine synthase (glutamine-hydrolysing): AsnS (100113652).
  IDP <=> IMP. IDP + H2O <=> IMP + Orthophosphate (R00961, EC 3.6.1.6). Catalysed by ectonucleoside triphosphate diphosphohydrolase 5/6: 100678150; soluble calcium-activated nucleotidase 1: 100120729.
  ITP <=> IMP. ITP + H2O <=> IMP + Diphosphate (R00720, EC 3.6.1.66). Catalysed by XTP/dITP diphosphohydrolase: 100114157.
  ITP <=> IDP. ATP + IDP <=> ADP + ITP (R00722, EC 2.7.4.6). Catalysed by nucleoside-diphosphate kinase: 100118978, nmdyn-D7, awd; adenylate/nucleoside-diphosphate kinase: 103317940.
  Ethanol <=> Acetaldehyde. Ethanol + NADP+ <=> Acetaldehyde + NADPH + H+ (R00746, EC 1.1.1.2). Catalysed by alcohol dehydrogenase (NADP+): 100113789, 100114086, 100115997, 100116032, 100116672, 100123599, 100679509.
  Ethanol <=> Acetaldehyde. Ethanol + NAD+ <=> Acetaldehyde + NADH + H+ (R00754, EC 1.1.1.1). Catalysed by S-(hydroxymethyl)glutathione dehydrogenase / alcohol dehydrogenase: Fdh.
  D-Sorbitol <=> D-Fructose. D-Sorbitol + NAD+ <=> D-Fructose + NADH + H+ (R00875, EC 1.1.1.14). Catalysed by L-iditol 2-dehydrogenase: 107981578.
  P1,P4-Bis(5'-uridyl) tetraphosphate <=> UTP. P1,P4-Bis(5'-uridyl) tetraphosphate + H2O <=> UTP + UMP (R00969, EC 3.6.1.17). Catalysed by bis(5'-nucleosidyl)-tetraphosphatase: Apf.
  Dolichyl phosphate D-mannose <=> GDP-mannose + Dolichyl phosphate. GDP-mannose + Dolichyl phosphate <=> GDP + Dolichyl phosphate D-mannose (R01009, EC 2.4.1.83). Catalysed by dolichol-phosphate mannosyltransferase: Dpm1 (100118276); dolichol-phosphate mannosyltransferase subunit 3: Dpm3 (100116167).
  D-Ribose <=> D-Ribose 5-phosphate. ATP + D-Ribose <=> ADP + D-Ribose 5-phosphate (R01051, EC 2.7.1.15). Catalysed by ribokinase: 100115590.
  ADP-ribose <=> D-Ribose 5-phosphate. ADP-ribose + H2O <=> AMP + D-Ribose 5-phosphate (R01054, EC 3.6.1.13). Catalysed by ADP-ribose diphosphatase: 100119547.
  Histamine <=> L-Histidine. L-Histidine <=> Histamine + CO2 (R01167, EC 4.1.1.22). Catalysed by histidine decarboxylase: Hdc (100119434).
  P1,P4-Bis(5'-guanosyl) tetraphosphate <=> GTP. P1,P4-Bis(5'-guanosyl) tetraphosphate + H2O <=> GTP + GMP (R01232, EC 3.6.1.17). Catalysed by bis(5'-nucleosidyl)-tetraphosphatase: Apf.
  Acyl-[acyl-carrier protein] <=> trans-2,3-Dehydroacyl-[acyl-carrier protein]. Acyl-[acyl-carrier protein] + NADP+ <=> trans-2,3-Dehydroacyl-[acyl-carrier protein] + NADPH + H+ (R01404, EC 1.3.1.-). Catalysed by fatty acid synthase, animal type: 100119597, FASN1, 100122083, 100122099, 100124027, 100678737, 103316303; mitochondrial enoyl-[acyl-carrier protein] reductase / trans-2-enoyl-CoA reductase: 100119843.
  D-Xylose <=> D-Xylonolactone. D-Xylose + NADP+ <=> D-Xylonolactone + NADPH + H+ (R01430, EC 1.1.1.179). Catalysed by dihydrodiol dehydrogenase / D-xylose 1-dehydrogenase (NADP): 100117805.
  D-Xylose <=> Xylitol. Xylitol + NADP+ <=> D-Xylose + NADPH + H+ (R01431, EC 1.1.1.21). Catalysed by aldehyde reductase: 100120500, 100120526, 100120551, 100120576, 100678482.
  Cob(I)alamin <=> Cobamide coenzyme. ATP + Cob(I)alamin <=> Triphosphate + Cobamide coenzyme (R01492, EC 2.5.1.17). Catalysed by cob(I)alamin adenosyltransferase: 116416195.
  Deoxycytidine <=> dCMP. dCMP + H2O <=> Deoxycytidine + Orthophosphate (R01664, EC 3.1.3.5, 3.1.3.89). Catalysed by 5'-nucleotidase: Nt5b; 5'-deoxynucleotidase: 100117328; 5'-nucleotidase: 100115507.
  Pyridoxal <=> Pyridoxamine. Pyridoxamine + H2O + Oxygen <=> Pyridoxal + Ammonia + Hydrogen peroxide (R01710, EC 1.4.3.5). Catalysed by pyridoxamine 5'-phosphate oxidase: 100678935, 116417665.
  Pyridoxal <=> Pyridoxine. Pyridoxine + Oxygen <=> Pyridoxal + Hydrogen peroxide (R01711, EC 1.4.3.5). Catalysed by pyridoxamine 5'-phosphate oxidase: 100678935, 116417665.
  (R)-S-Lactoylglutathione <=> (R)-Lactate. (R)-S-Lactoylglutathione + H2O <=> Glutathione + (R)-Lactate (R01736, EC 3.1.2.6). Catalysed by hydroxyacylglutathione hydrolase: 100118152.
  D-Sorbitol <=> alpha-D-Glucose. D-Sorbitol + NADP+ <=> alpha-D-Glucose + NADPH + H+ (R01787, EC 1.1.1.21). Catalysed by aldehyde reductase: 100120500, 100120526, 100120551, 100120576, 100678482.
  Sedoheptulose <=> Sedoheptulose 7-phosphate. ATP + Sedoheptulose <=> ADP + Sedoheptulose 7-phosphate (R01844, EC 2.7.1.14). Catalysed by sedoheptulokinase: 100123611.
  D-Glucosamine <=> D-Glucosamine 6-phosphate. ATP + D-Glucosamine <=> ADP + D-Glucosamine 6-phosphate (R01961, EC 2.7.1.1). Catalysed by hexokinase: Hex-A.
  Imidazole-4-acetaldehyde <=> Imidazole-4-acetate. Imidazole-4-acetaldehyde + NAD+ + H2O <=> Imidazole-4-acetate + NADH + H+ (R04065, EC 1.2.1.3). Catalysed by aldehyde dehydrogenase (NAD+): 100119724, 100119754, Aldh; aldehyde dehydrogenase family 7 member A1: Aldh7A1.
  5alpha-Pregnane-3,20-dione <=> Progesterone. 5alpha-Pregnane-3,20-dione + NADP+ <=> Progesterone + NADPH + H+ (R02208, EC 1.3.1.22). Catalysed by 3-oxo-5-alpha-steroid 4-dehydrogenase 3 / polyprenol reductase: 100119448.
  Arachidonate <=> Phosphatidylcholine. Phosphatidylcholine + H2O <=> 1-Acyl-sn-glycero-3-phosphocholine + Arachidonate (R01317, EC 3.1.1.4). Catalysed by secretory phospholipase A2: GXIVsPLA2, 100117598, GIIIspla2, 100118491; phospholipase B1, membrane-associated: 100121946; calcium-independent phospholipase A2: 100121363.
  Prostaglandin D2 <=> Prostaglandin H2. Prostaglandin H2 <=> Prostaglandin D2 (R02266, EC 5.3.99.2). Catalysed by prostaglandin-H2 D-isomerase / glutathione transferase: GstS3, GstS5, 100117248, 100120287, GstS6, GstS4.
  Nicotinamide-beta-riboside <=> Nicotinamide. Nicotinamide-beta-riboside + Orthophosphate <=> Nicotinamide + alpha-D-Ribose 1-phosphate (R02294, EC 2.4.2.1). Catalysed by purine-nucleoside phosphorylase: 100121298.
  Nicotinamide-beta-riboside <=> Nicotinamide D-ribonucleotide. Nicotinamide D-ribonucleotide + H2O <=> Nicotinamide-beta-riboside + Orthophosphate (R02323, EC 3.1.3.5). Catalysed by 5'-nucleotidase: Nt5b; 5'-nucleotidase: 100115507.
  Nicotinamide-beta-riboside <=> Nicotinamide D-ribonucleotide. ATP + Nicotinamide-beta-riboside <=> ADP + Nicotinamide D-ribonucleotide (R02324, EC 2.7.1.22). Catalysed by nicotinamide/nicotinate riboside kinase: Nrk1.
  Bilirubin <=> Bilirubin beta-diglucuronide. 2 UDP-glucuronate + Bilirubin <=> 2 UDP + Bilirubin beta-diglucuronide (R02389, EC 2.4.1.17). Catalysed by glucuronosyltransferase: 100116301, 100116377, 100117432, 100117477, 100117865, 100119142, 100119652, 100120053, 100120068, 100120135, 100121245, 100121977, 100122859, 100122875, 100123989, 100123992, 100678959, 100679770, 103317365, 116416964.
  Bilirubin <=> Biliverdin. Bilirubin + NAD+ <=> Biliverdin + NADH + H+ (R02391, EC 1.3.1.24). Catalysed by biliverdin reductase / flavin reductase: 100113525.
  Bilirubin <=> Biliverdin. Bilirubin + NADP+ <=> Biliverdin + NADPH + H+ (R02393, EC 1.3.1.24). Catalysed by biliverdin reductase / flavin reductase: 100113525.
  Cysteamine <=> Hypotaurine. Cysteamine + Oxygen <=> Hypotaurine (R02467, EC 1.13.11.19). Catalysed by cysteamine dioxygenase: 100123227.
  Deoxycytidine <=> Deoxyuridine. Deoxycytidine + H2O <=> Deoxyuridine + Ammonia (R02485, EC 3.5.4.5). Catalysed by cytidine deaminase: 107980937.
  Deoxyuridine <=> dUMP. dUMP + H2O <=> Deoxyuridine + Orthophosphate (R02102, EC 3.1.3.5, 3.1.3.89). Catalysed by 5'-nucleotidase: Nt5b; 5'-deoxynucleotidase: 100117328; 5'-nucleotidase: 100115507.
  Deoxyuridine <=> Uracil. Deoxyuridine + Orthophosphate <=> Uracil + 2-Deoxy-D-ribose 1-phosphate (R02484, EC 2.4.2.3, 2.4.2.1). Catalysed by uridine phosphorylase: 100123316, 100123323; purine-nucleoside phosphorylase: 100121298.
  Cinnamoyl-CoA <=> trans-Cinnamate. ATP + trans-Cinnamate + CoA <=> AMP + Diphosphate + Cinnamoyl-CoA (R02255, EC 6.2.1.12). Catalysed by 4-coumarate--CoA ligase: 100113714, 100116192, 100116513, 100119395, 100121108, 100121265, 100121299, 100124173, 100678103, 100678117, 107980716, 107980731.
  (R)-Lactaldehyde <=> Methylglyoxal. (R)-Lactaldehyde + NAD+ <=> Methylglyoxal + NADH + H+ (R02527, EC 1.1.1.79). Catalysed by glyoxylate/hydroxypyruvate reductase: 100116505, 100123676.
  Prostaglandin E2 <=> Prostaglandin H2. Prostaglandin H2 <=> Prostaglandin E2 (R02265, EC 5.3.99.3). Catalysed by microsomal prostaglandin-E synthase 2: Su(P) (100118449); cytosolic prostaglandin-E synthase: p23 (100114871).
  N-Trimethyl-2-aminoethylphosphonate <=> CMP-N-trimethyl-2-aminoethylphosphonate. CTP + N-Trimethyl-2-aminoethylphosphonate <=> Diphosphate + CMP-N-trimethyl-2-aminoethylphosphonate (R02590, EC 2.7.7.15). Catalysed by choline-phosphate cytidylyltransferase: 100121773.
  CMP-N-trimethyl-2-aminoethylphosphonate <=> Diacylglyceryl-N-trimethyl-2-aminoethylphosphonate. CMP-N-trimethyl-2-aminoethylphosphonate + 1,2-Diacyl-sn-glycerol <=> CMP + Diacylglyceryl-N-trimethyl-2-aminoethylphosphonate (R04922, EC 2.7.8.2). Catalysed by choline/ethanolamine phosphotransferase: bbc.
  beta-D-Fructose 2,6-bisphosphate <=> beta-D-Fructose 6-phosphate. beta-D-Fructose 2,6-bisphosphate + H2O <=> beta-D-Fructose 6-phosphate + Orthophosphate (R02731, EC 3.1.3.46). Catalysed by 6-phosphofructo-2-kinase / fructose-2,6-biphosphatase 3: 100120621.
  beta-D-Fructose 6-phosphate <=> alpha-D-Glucose 6-phosphate. alpha-D-Glucose 6-phosphate <=> beta-D-Fructose 6-phosphate (R02740, EC 5.3.1.9). Catalysed by glucose-6-phosphate isomerase: Pgi.
  2-Deoxy-D-ribose 1-phosphate <=> 2-Deoxy-D-ribose 5-phosphate (R02749, EC 5.4.2.7). Catalysed by phosphoglucomutase / phosphopentomutase: Pgm2a.
  2-Deoxy-D-ribose 5-phosphate <=> D-Glyceraldehyde 3-phosphate. 2-Deoxy-D-ribose 5-phosphate <=> D-Glyceraldehyde 3-phosphate + Acetaldehyde (R01066, EC 4.1.2.4). Catalysed by deoxyribose-phosphate aldolase: Dera (100113522).
  2-Deoxy-D-ribose 5-phosphate <=> Deoxyribose. 2-Deoxy-D-ribose 5-phosphate + ADP <=> Deoxyribose + ATP (R02750, EC 2.7.1.15). Catalysed by ribokinase: 100115590.
  P1,P4-Bis(5'-xanthosyl) tetraphosphate <=> XTP. P1,P4-Bis(5'-xanthosyl) tetraphosphate + H2O <=> XTP + Xanthosine 5'-phosphate (R02805, EC 3.6.1.17). Catalysed by bis(5'-nucleosidyl)-tetraphosphatase: Apf.
  XTP <=> Xanthosine 5'-phosphate. XTP + H2O <=> Xanthosine 5'-phosphate + Diphosphate (R02720, EC 3.6.1.66). Catalysed by XTP/dITP diphosphohydrolase: 100114157.
  Pantetheine <=> Pantetheine 4'-phosphate. ATP + Pantetheine <=> ADP + Pantetheine 4'-phosphate (R02971, EC 2.7.1.33). Catalysed by type II pantothenate kinase: fbl.
  Leukotriene B4 <=> Leukotriene A4. Leukotriene A4 + H2O <=> Leukotriene B4 (R03057, EC 3.3.2.6). Catalysed by leukotriene-A4 hydrolase: 100124119.
  5(S)-HPETE <=> 5(S)-HETE. 2 Glutathione + 5(S)-HPETE <=> Glutathione disulfide + 5(S)-HETE + H2O (R07034, EC 1.11.1.12). Catalysed by phospholipid-hydroperoxide glutathione peroxidase: 100114603, 100123141.
  3-Mercaptolactate <=> Mercaptopyruvate. 3-Mercaptolactate + NAD+ <=> Mercaptopyruvate + NADH + H+ (R03104, EC 1.1.1.27). Catalysed by L-lactate dehydrogenase: 100118743, 100119707, 100119732.
  4-Trimethylammoniobutanal <=> 4-Trimethylammoniobutanoate. 4-Trimethylammoniobutanal + NAD+ + H2O <=> 4-Trimethylammoniobutanoate + NADH + H+ (R03283, EC 1.2.1.3). Catalysed by aldehyde dehydrogenase (NAD+): 100119724, 100119754, Aldh; aldehyde dehydrogenase family 7 member A1: Aldh7A1.
  Pseudouridine <=> Pseudouridine 5'-phosphate. ATP + Pseudouridine <=> ADP + Pseudouridine 5'-phosphate (R03315, EC 2.7.1.83). Catalysed by pseudouridylate synthase / pseudouridine kinase: 100678438.
  Protein lysine <=> Procollagen 5-hydroxy-L-lysine. Protein lysine + 2-Oxoglutarate + Oxygen <=> Procollagen 5-hydroxy-L-lysine + Succinate + CO2 (R03376, EC 1.14.11.4). Catalysed by procollagen-lysine,2-oxoglutarate 5-dioxygenase, invertebrate: Plod (100117467).
  Procollagen 5-hydroxy-L-lysine <=> 5-(D-Galactosyloxy)-L-lysine-procollagen. UDP-alpha-D-galactose + Procollagen 5-hydroxy-L-lysine <=> UDP + 5-(D-Galactosyloxy)-L-lysine-procollagen (R03380, EC 2.4.1.50). Catalysed by collagen beta-1,O-galactosyltransferase: 100124230.
  L-Hydroxylysine <=> 5-Phosphooxy-L-lysine. GTP + L-Hydroxylysine <=> GDP + 5-Phosphooxy-L-lysine (R03378, EC 2.7.1.81). Catalysed by hydroxylysine kinase: 100122924.
  1-(1-Alkenyl)-sn-glycero-3-phosphoethanolamine <=> sn-Glycero-3-phosphoethanolamine. 1-(1-Alkenyl)-sn-glycero-3-phosphoethanolamine + H2O <=> Aldehyde + sn-Glycero-3-phosphoethanolamine (R03415, EC 3.3.2.2). Catalysed by alkenylglycerophosphocholine hydrolase: 100114211.
  1D-myo-Inositol 3,4,5,6-tetrakisphosphate <=> 1D-myo-Inositol 1,3,4,5,6-pentakisphosphate. ATP + 1D-myo-Inositol 3,4,5,6-tetrakisphosphate <=> ADP + 1D-myo-Inositol 1,3,4,5,6-pentakisphosphate (R03479, EC 2.7.1.134). Catalysed by inositol-1,3,4-trisphosphate 5/6-kinase / inositol-tetrakisphosphate 1-kinase: 100117094.
  Phylloquinone <=> Vitamin K1 epoxide. Phylloquinone + Oxidized dithiothreitol + H2O <=> Vitamin K1 epoxide + Dithiothreitol (R03511, EC 1.17.4.4). Catalysed by vitamin-K-epoxide reductase (warfarin-sensitive): Vkor (100121150).
  Vitamin K1 epoxide <=> Phylloquinol. Gla protein + Vitamin K1 epoxide + H2O <=> Gla protein precursor + Phylloquinol + CO2 + Oxygen (R05144, EC 4.1.1.90). Catalysed by vitamin K-dependent gamma-carboxylase: GC (100123716).
  2-Hydroxyglutarate <=> 2-Oxoglutarate. 2-Hydroxyglutarate + FAD <=> 2-Oxoglutarate + FADH2 (R03534, EC 1.1.99.2). Catalysed by 2-hydroxyglutarate dehydrogenase: L2HGDH (100115746).
  Carbamate <=> Carbamoyl phosphate. ATP + Carbamate <=> ADP + Carbamoyl phosphate (R01395, EC 6.3.5.5). Catalysed by carbamoyl-phosphate synthase / aspartate carbamoyltransferase / dihydroorotase: rudimentary.
  Hydrogen selenide <=> Selenophosphoric acid. ATP + Hydrogen selenide + H2O <=> AMP + Selenophosphoric acid + Orthophosphate (R03595, EC 2.7.9.3). Catalysed by selenide, water dikinase: Sps1 (100119993).
  Linoleate <=> Phosphatidylcholine. Phosphatidylcholine + H2O <=> 1-Acyl-sn-glycero-3-phosphocholine + Linoleate (R07064, EC 3.1.1.4). Catalysed by secretory phospholipase A2: GXIVsPLA2, 100117598, GIIIspla2, 100118491; phospholipase B1, membrane-associated: 100121946; calcium-independent phospholipase A2: 100121363.
  Glutaminyl-tRNA <=> L-Glutamine. ATP + L-Glutamine + tRNA(Gln) <=> AMP + Diphosphate + Glutaminyl-tRNA (R03652, EC 6.1.1.18). Catalysed by glutaminyl-tRNA synthetase: GlnRS (100123765).
  2-Dehydro-3-deoxy-L-fuconate <=> L-Fuconate. L-Fuconate <=> 2-Dehydro-3-deoxy-L-fuconate + H2O (R03688, EC 4.2.1.68). Catalysed by L-fuconate dehydratase: 100123385.
  Tryparedoxin <=> Tryparedoxin disulfide. 2'-Deoxyribonucleoside diphosphate + Tryparedoxin disulfide + H2O <=> Ribonucleoside diphosphate + Tryparedoxin (R08363, EC 1.17.4.1). Catalysed by ribonucleoside-diphosphate reductase subunit M1: RnrL, 100116236; ribonucleoside-diphosphate reductase subunit M2: RnrS.
  Protein lysine <=> Protein N6-methyl-L-lysine. Protein lysine + S-Adenosyl-L-methionine <=> Protein N6-methyl-L-lysine + S-Adenosyl-L-homocysteine (R03875, EC 2.1.1.354, 2.1.1.355, 2.1.1.356, 2.1.1.357, 2.1.1.359, 2.1.1.360, 2.1.1.361, 2.1.1.367, 2.1.1.60). Catalysed by [histone H3]-lysine9 N-methyltransferase (ecotropic virus integration site 1 protein): 100122721; [histone H3]-lysine4 N-trimethyltransferase ASH1L: ash1 (100123305); [histone H3]-lysine4 N-trimethyltransferase MLL3: 100120205; [histone H3]-lysine4 N-trimethyltransferase MLL5: upSET (100114564); [histone H3]-lysine9 N-trimethyltransferase SUV39H: Su(var)3-9 (100116736); [histone H3]-lysine9 N-trimethyltransferase EHMT: G9a (100121084); [histone H3]-lysine4 N-trimethyltransferase SETD1: Set1 (100121025); [histone H3]-lysine36 N-trimethyltransferase: Set2 (100123115); [histone H3]-lysine4/36 N-trimethyltransferase SMYD: Smyd3 (100678331); [histone H3]-lysine79 N-trimethyltransferase: gpp (100116648); [histone H4]-lysine20 N-methyltransferase SETD8: 100123008, 100123020, 100677939; [histone H3]-lysine27 N-trimethyltransferase EZH2: E(z) (100113526); [histone H3]-lysine36 N-dimethyltransferase SETMAR: 103316626; calmodulin-lysine N-methyltransferase: 100118984.
  Protein N6-methyl-L-lysine <=> Protein N6,N6-dimethyl-L-lysine. S-Adenosyl-L-methionine + Protein N6-methyl-L-lysine <=> S-Adenosyl-L-homocysteine + Protein N6,N6-dimethyl-L-lysine (R04866, EC 2.1.1.354, 2.1.1.355, 2.1.1.356, 2.1.1.357, 2.1.1.359, 2.1.1.360, 2.1.1.362, 2.1.1.60). Catalysed by [histone H3]-lysine4 N-trimethyltransferase ASH1L: ash1; [histone H3]-lysine4 N-trimethyltransferase MLL3: 100120205; [histone H3]-lysine4 N-trimethyltransferase MLL5: upSET; [histone H3]-lysine9 N-trimethyltransferase SUV39H: Su(var)3-9; [histone H3]-lysine9 N-trimethyltransferase EHMT: G9a; [histone H3]-lysine4 N-trimethyltransferase SETD1: Set1; [histone H3]-lysine36 N-trimethyltransferase: Set2; [histone H3]-lysine4/36 N-trimethyltransferase SMYD: Smyd3; [histone H3]-lysine79 N-trimethyltransferase: gpp; [histone H4]-N-methyl-L-lysine20 N-methyltransferase: Hmt4-20 (100122935), 107981420, 107981583, 116415916, 116415922, 116416736; [histone H3]-lysine27 N-trimethyltransferase EZH2: E(z); [histone H3]-lysine36 N-dimethyltransferase SETMAR: 103316626; calmodulin-lysine N-methyltransferase: 100118984.
